One subsystem of Gut microbiome atlas model msp_0893, a genome-scale metabolic model of Faecalibacterium prausnitzii 2 (metagenomic species pangenome msp_0893): 12 reactions.
The model file names no subsystems; reactions are grouped by the subsystem or pathway that their identifiers have in BiGG, VMH, KEGG or MetaCyc, so a group may be only a fragment of its pathway.

1. 2-Acetolactate pyruvate-lyase (carboxylating), EC 2.2.1.6, 4.1.3.18
   2 Pyruvate + H+ -> CO2 + ALCTT  (cytosol)

2. 2,3-Dihydroxy-3-methylbutanoate:NADP+ oxidoreductase (isomerizing), EC 1.1.1.86
   NADPH + H+ + ALCTT -> NADP + 2,3-Dihydroxy-isovalerate  (cytosol)

3. 2,3-Dihydroxy-3-methylbutanoate hydro-lyase, EC 4.2.1.9
   2,3-Dihydroxy-isovalerate -> H2O + 3-Methyl-2-oxobutanoate  (cytosol)

4. ATP:pantothenate 4'-phosphotransferase, EC 2.7.1.33, 2.7.1.34
   ATP + Pantetheine -> ADP + Phosphopantetheine  (cytosol)

5. ATP:pantetheine-4'-phosphate adenylyltransferase, EC 2.7.7.3
   ATP + Phosphopantetheine <-> PPi + Dephospho-CoA  (cytosol)

6. ATP:dephospho-CoA 3'-phosphotransferase, EC 2.7.1.24
   ATP + Dephospho-CoA -> ADP + CoA  (cytosol)

7. Dephospho-CoA nucleotidohydrolase, EC 3.6.1.9
   H2O + Dephospho-CoA -> AMP + Phosphopantetheine  (cytosol)

8. ATP:pantothenate 4'-phosphotransferase, EC 2.7.1.33
   ATP + N-Pantothenoylcysteine <-> ADP + (R)-4'-Phosphopantothenoyl-L-cysteine  (cytosol)

9. N-[(R)-4'-Phosphopantothenoyl]-L-cysteine carboxy-lyase, EC 4.1.1.36
   H+ + (R)-4'-Phosphopantothenoyl-L-cysteine -> CO2 + Phosphopantetheine  (cytosol)

10. CoA:apo-[acyl-carrier-protein] pantetheinephosphotransferase, EC 2.7.8.7
   CoA + apo-ACP -> Adenosine 3-5-bisphosphate + ACP  (cytosol)

11. ATP:pantothenate 4'-phosphotransferase, EC 2.7.1.33
   ATP + PAN -> ADP + 4-phosphopantothenate  (cytosol)

12. phosphopantothenate-cysteine ligase, EC 6.3.2.5
   CTP + L-Cysteine + 4-phosphopantothenate -> PPi + CMP + (R)-4'-Phosphopantothenoyl-L-cysteine  (cytosol)

Subsystem: Pantothenate and CoA biosynthesis